One subsystem of modelKMX_hLF (edkerk/pcSecYeastSpecies), a genome-scale metabolic model of an organism or community that the file does not name: 21476 reactions and 269 genes (part 17 of 103).
The model file names no subsystems; reactions are grouped by the subsystem or pathway that their identifiers have in BiGG, VMH, KEGG or MetaCyc, so a group may be only a fragment of its pathway.

reaction | equation | compartment | EC | gene rule | PMID
KLMA 40309 ERAD misfold sec Kar2p complex | 5 H2O[endoplasmic reticulum] + 5 ATP [endoplasmic reticulum] + KLMA_40309 [endoplasmic reticulum] => 5 H+[endoplasmic reticulum] + 5 phosphate [endoplasmic reticulum] + 5 ADP [endoplasmic reticulum] + KLMA_40309_misf [endoplasmic reticulum] | several | - | - | -
KLMA 40309 cycle accumulation sec acc kar2p complex | 50 H2O[endoplasmic reticulum] + 50 ATP [endoplasmic reticulum] + KLMA_40309_misf2 [endoplasmic reticulum] => 50 H+[endoplasmic reticulum] + 50 phosphate [endoplasmic reticulum] + 50 ADP [endoplasmic reticulum] + KLMA_40309_misfolding_acc [endoplasmic reticulum] | several | - | - | -
KLMA_40309_COPII_TransM_ERGL1B_sec_Sec12p_Sar1p_Sec23p_Sec24p_Bet1p_Bos1p_complex Pre budding complex forming for soluble proteins | H2O[endoplasmic reticulum] + GTP [endoplasmic reticulum] + KLMA_40309 [endoplasmic reticulum] => H+[endoplasmic reticulum] + GDP [endoplasmic reticulum] + phosphate [endoplasmic reticulum] + KLMA_40309_COP_coated [endoplasmic reticulum] | several | - | - | -
KLMA_40309_COPII_common_ERGLA_Sec12p_Sar1p_Sec23p_Sec24p_Erv29p COPII formation | KLMA_40309_COP_coated [endoplasmic reticulum] => KLMA 40309 COP coated [cytoplasm] | several | - | - | -
KLMA_40309_COPII_common_ERGLA_Ypt1p_Uso1p_bug1p_Bet3p_Bet5p_Trs20p_Trs23p_Trs31p_Trs33p COPII fusion | H2O [cytoplasm] + GTP [cytoplasm] + KLMA 40309 COP coated [cytoplasm] => H+ [cytoplasm] + phosphate [cytoplasm] + GDP [cytoplasm] + KLMA_40309[Golgi] [Golgi] | several | - | - | -
KLMA_40337_OG_M1_ERNG_FLI_NG_Cwh41p_complex ER Glycan trimming I | 2 H2O[endoplasmic reticulum] + KLMA_40337_OG_M1_G3M9 [endoplasmic reticulum] => 2 D-glucose[endoplasmic reticulum] + KLMA_40337_OG_M1_G2M9 [endoplasmic reticulum] | several | - | - | -
KLMA_40337_OG_M1_ERNG_FLII_NG_Rot2p_complex ER Glycan trimming II | 2 H2O[endoplasmic reticulum] + KLMA_40337_OG_M1_G2M9 [endoplasmic reticulum] => 2 D-glucose[endoplasmic reticulum] + KLMA_40337_OG_M1_G1M9 [endoplasmic reticulum] | several | - | - | -
KLMA_40337_OG_M1_ERNG_FLIII_NG_Rot2p_complex ER Glycan trimming III | 2 H2O[endoplasmic reticulum] + KLMA_40337_OG_M1_G1M9 [endoplasmic reticulum] => 2 D-glucose[endoplasmic reticulum] + KLMA_40337_OG_M1_M9 [endoplasmic reticulum] | several | - | - | -
KLMA_40337_OG_M1_ERNG_FLIV_NG_Mns1p_complex ER demanosylation I | 2 H2O[endoplasmic reticulum] + KLMA_40337_OG_M1_M9 [endoplasmic reticulum] => 2 D-mannose [endoplasmic reticulum] + KLMA_40337_OG_M1_M8 [endoplasmic reticulum] | several | - | - | -
KLMA_40337_OG_M1_M8_COPII_TransM_ERGL1B_sec_Sec12p_Sar1p_Sec23p_Sec24p_Bet1p_Bos1p_complex Pre budding complex forming for soluble proteins | H2O[endoplasmic reticulum] + GTP [endoplasmic reticulum] + KLMA_40337_OG_M1_M8 [endoplasmic reticulum] => H+[endoplasmic reticulum] + GDP [endoplasmic reticulum] + phosphate [endoplasmic reticulum] + KLMA_40337_OG_M1_M8_COP_coated [endoplasmic reticulum] | several | - | - | -
KLMA_40337_OG_M1_M8_COPII_common_ERGLA_Sec12p_Sar1p_Sec23p_Sec24p_Erv29p COPII formation | KLMA_40337_OG_M1_M8_COP_coated [endoplasmic reticulum] => KLMA 40337 OG M1 M8 COP coated [cytoplasm] | several | - | - | -
KLMA_40337_OG_M1_M8_COPII_common_ERGLA_Ypt1p_Uso1p_bug1p_Bet3p_Bet5p_Trs20p_Trs23p_Trs31p_Trs33p COPII fusion | H2O [cytoplasm] + GTP [cytoplasm] + KLMA 40337 OG M1 M8 COP coated [cytoplasm] => H+ [cytoplasm] + phosphate [cytoplasm] + GDP [cytoplasm] + KLMA 40337 OG M1 M8[Golgi] [Golgi] | several | - | - | -
KLMA 40337 OG M1 M9 ERAD misfold sec Kar2p complex | 21 H2O[endoplasmic reticulum] + 21 ATP [endoplasmic reticulum] + KLMA_40337_OG_M1_M9 [endoplasmic reticulum] => 21 H+[endoplasmic reticulum] + 21 phosphate [endoplasmic reticulum] + 21 ADP [endoplasmic reticulum] + KLMA_40337_OG_M1_M9_misf [endoplasmic reticulum] | several | - | - | -
KLMA_40337_OG_M1_M9_ER demanosylation_s_ERAD3A_sec_Mns1p_complex | 2 H2O[endoplasmic reticulum] + KLMA_40337_OG_M1_M9_misf_G1 [endoplasmic reticulum] => 2 D-mannose [endoplasmic reticulum] + KLMA_40337_OG_M1_M9_misf_G2 [endoplasmic reticulum] | several | - | - | -
KLMA_40337_OG_M1_M9_ERNG_FL_NG_Htm1p_Pdi1P complex ER demanosylation | 2 H2O[endoplasmic reticulum] + KLMA_40337_OG_M1_M9_misf_G2 [endoplasmic reticulum] => 2 D-mannose [endoplasmic reticulum] + KLMA_40337_OG_M1_M9_misf_G3 [endoplasmic reticulum] | several | - | - | -
KLMA 40337 OG M1 M9 cycle accumulation sec acc kar2p complex | 210 H2O[endoplasmic reticulum] + 210 ATP [endoplasmic reticulum] + KLMA_40337_OG_M1_M9_misf2 [endoplasmic reticulum] => 210 H+[endoplasmic reticulum] + 210 phosphate [endoplasmic reticulum] + 210 ADP [endoplasmic reticulum] + KLMA_40337_OG_M1_M9_misfolding_acc [endoplasmic reticulum] | several | - | - | -
KLMA_40343_OG_M1_ERNG_FLI_NG_Cwh41p_complex ER Glycan trimming I | 4 H2O[endoplasmic reticulum] + KLMA_40343_OG_M1_G3M9 [endoplasmic reticulum] => 4 D-glucose[endoplasmic reticulum] + KLMA_40343_OG_M1_G2M9 [endoplasmic reticulum] | several | - | - | -
KLMA_40343_OG_M1_ERNG_FLII_NG_Rot2p_complex ER Glycan trimming II | 4 H2O[endoplasmic reticulum] + KLMA_40343_OG_M1_G2M9 [endoplasmic reticulum] => 4 D-glucose[endoplasmic reticulum] + KLMA_40343_OG_M1_G1M9 [endoplasmic reticulum] | several | - | - | -
KLMA_40343_OG_M1_ERNG_FLIII_NG_Rot2p_complex ER Glycan trimming III | 4 H2O[endoplasmic reticulum] + KLMA_40343_OG_M1_G1M9 [endoplasmic reticulum] => 4 D-glucose[endoplasmic reticulum] + KLMA_40343_OG_M1_M9 [endoplasmic reticulum] | several | - | - | -
KLMA_40343_OG_M1_ERNG_FLIV_NG_Mns1p_complex ER demanosylation I | 4 H2O[endoplasmic reticulum] + KLMA_40343_OG_M1_M9 [endoplasmic reticulum] => 4 D-mannose [endoplasmic reticulum] + KLMA_40343_OG_M1_M8 [endoplasmic reticulum] | several | - | - | -
KLMA_40343_OG_M1_M8_s_COPII_normal_ERGL1A_sec_Sec12p_Sar1p_Sec23p_Sec24p_Erv29p_Bet1p_Bos1p_complex Pre budding complex forming for soluble proteins | H2O[endoplasmic reticulum] + GTP [endoplasmic reticulum] + KLMA_40343_OG_M1_M8 [endoplasmic reticulum] => H+[endoplasmic reticulum] + GDP [endoplasmic reticulum] + phosphate [endoplasmic reticulum] + KLMA_40343_OG_M1_M8_COP_coated [endoplasmic reticulum] | several | - | - | -
KLMA_40343_OG_M1_M8_COPII_common_ERGLA_Sec12p_Sar1p_Sec23p_Sec24p_Erv29p COPII formation | KLMA_40343_OG_M1_M8_COP_coated [endoplasmic reticulum] => KLMA 40343 OG M1 M8 COP coated [cytoplasm] | several | - | - | -
KLMA_40343_OG_M1_M8_COPII_common_ERGLA_Ypt1p_Uso1p_bug1p_Bet3p_Bet5p_Trs20p_Trs23p_Trs31p_Trs33p COPII fusion | H2O [cytoplasm] + GTP [cytoplasm] + KLMA 40343 OG M1 M8 COP coated [cytoplasm] => H+ [cytoplasm] + phosphate [cytoplasm] + GDP [cytoplasm] + KLMA 40343 OG M1 M8[Golgi] [Golgi] | several | - | - | -
KLMA 40343 OG M1 M9 ERAD misfold sec Kar2p complex | 7 H2O[endoplasmic reticulum] + 7 ATP [endoplasmic reticulum] + KLMA_40343_OG_M1_M9 [endoplasmic reticulum] => 7 H+[endoplasmic reticulum] + 7 phosphate [endoplasmic reticulum] + 7 ADP [endoplasmic reticulum] + KLMA_40343_OG_M1_M9_misf [endoplasmic reticulum] | several | - | - | -
KLMA_40343_OG_M1_M9_ER demanosylation_s_ERAD3A_sec_Mns1p_complex | 4 H2O[endoplasmic reticulum] + KLMA_40343_OG_M1_M9_misf_G1 [endoplasmic reticulum] => 4 D-mannose [endoplasmic reticulum] + KLMA_40343_OG_M1_M9_misf_G2 [endoplasmic reticulum] | several | - | - | -
KLMA_40343_OG_M1_M9_ERNG_FL_NG_Htm1p_Pdi1P complex ER demanosylation | 4 H2O[endoplasmic reticulum] + KLMA_40343_OG_M1_M9_misf_G2 [endoplasmic reticulum] => 4 D-mannose [endoplasmic reticulum] + KLMA_40343_OG_M1_M9_misf_G3 [endoplasmic reticulum] | several | - | - | -
KLMA 40343 OG M1 M9 cycle accumulation sec acc kar2p complex | 70 H2O[endoplasmic reticulum] + 70 ATP [endoplasmic reticulum] + KLMA_40343_OG_M1_M9_misf2 [endoplasmic reticulum] => 70 H+[endoplasmic reticulum] + 70 phosphate [endoplasmic reticulum] + 70 ADP [endoplasmic reticulum] + KLMA_40343_OG_M1_M9_misfolding_acc [endoplasmic reticulum] | several | - | - | -
KLMA_40359_OG_M1_ERNG_FLI_NG_Cwh41p_complex ER Glycan trimming I | 2 H2O[endoplasmic reticulum] + KLMA_40359_OG_M1_G3M9 [endoplasmic reticulum] => 2 D-glucose[endoplasmic reticulum] + KLMA_40359_OG_M1_G2M9 [endoplasmic reticulum] | several | - | - | -
KLMA_40359_OG_M1_ERNG_FLII_NG_Rot2p_complex ER Glycan trimming II | 2 H2O[endoplasmic reticulum] + KLMA_40359_OG_M1_G2M9 [endoplasmic reticulum] => 2 D-glucose[endoplasmic reticulum] + KLMA_40359_OG_M1_G1M9 [endoplasmic reticulum] | several | - | - | -
KLMA_40359_OG_M1_ERNG_FLIII_NG_Rot2p_complex ER Glycan trimming III | 2 H2O[endoplasmic reticulum] + KLMA_40359_OG_M1_G1M9 [endoplasmic reticulum] => 2 D-glucose[endoplasmic reticulum] + KLMA_40359_OG_M1_M9 [endoplasmic reticulum] | several | - | - | -
KLMA_40359_OG_M1_ERNG_FLIV_NG_Mns1p_complex ER demanosylation I | 2 H2O[endoplasmic reticulum] + KLMA_40359_OG_M1_M9 [endoplasmic reticulum] => 2 D-mannose [endoplasmic reticulum] + KLMA_40359_OG_M1_M8 [endoplasmic reticulum] | several | - | - | -
KLMA_40359_OG_M1_M8_s_COPII_normal_ERGL1A_sec_Sec12p_Sar1p_Sec23p_Sec24p_Erv29p_Bet1p_Bos1p_complex Pre budding complex forming for soluble proteins | H2O[endoplasmic reticulum] + GTP [endoplasmic reticulum] + KLMA_40359_OG_M1_M8 [endoplasmic reticulum] => H+[endoplasmic reticulum] + GDP [endoplasmic reticulum] + phosphate [endoplasmic reticulum] + KLMA_40359_OG_M1_M8_COP_coated [endoplasmic reticulum] | several | - | - | -
KLMA_40359_OG_M1_M8_COPII_common_ERGLA_Sec12p_Sar1p_Sec23p_Sec24p_Erv29p COPII formation | KLMA_40359_OG_M1_M8_COP_coated [endoplasmic reticulum] => KLMA 40359 OG M1 M8 COP coated [cytoplasm] | several | - | - | -
KLMA_40359_OG_M1_M8_COPII_common_ERGLA_Ypt1p_Uso1p_bug1p_Bet3p_Bet5p_Trs20p_Trs23p_Trs31p_Trs33p COPII fusion | H2O [cytoplasm] + GTP [cytoplasm] + KLMA 40359 OG M1 M8 COP coated [cytoplasm] => H+ [cytoplasm] + phosphate [cytoplasm] + GDP [cytoplasm] + KLMA 40359 OG M1 M8[Golgi] [Golgi] | several | - | - | -
KLMA 40359 OG M1 M9 ERAD misfold sec Kar2p complex | 10 H2O[endoplasmic reticulum] + 10 ATP [endoplasmic reticulum] + KLMA_40359_OG_M1_M9 [endoplasmic reticulum] => 10 H+[endoplasmic reticulum] + 10 phosphate [endoplasmic reticulum] + 10 ADP [endoplasmic reticulum] + KLMA_40359_OG_M1_M9_misf [endoplasmic reticulum] | several | - | - | -
KLMA_40359_OG_M1_M9_ER demanosylation_s_ERAD3A_sec_Mns1p_complex | 2 H2O[endoplasmic reticulum] + KLMA_40359_OG_M1_M9_misf_G1 [endoplasmic reticulum] => 2 D-mannose [endoplasmic reticulum] + KLMA_40359_OG_M1_M9_misf_G2 [endoplasmic reticulum] | several | - | - | -
KLMA_40359_OG_M1_M9_ERNG_FL_NG_Htm1p_Pdi1P complex ER demanosylation | 2 H2O[endoplasmic reticulum] + KLMA_40359_OG_M1_M9_misf_G2 [endoplasmic reticulum] => 2 D-mannose [endoplasmic reticulum] + KLMA_40359_OG_M1_M9_misf_G3 [endoplasmic reticulum] | several | - | - | -
KLMA 40359 OG M1 M9 cycle accumulation sec acc kar2p complex | 100 H2O[endoplasmic reticulum] + 100 ATP [endoplasmic reticulum] + KLMA_40359_OG_M1_M9_misf2 [endoplasmic reticulum] => 100 H+[endoplasmic reticulum] + 100 phosphate [endoplasmic reticulum] + 100 ADP [endoplasmic reticulum] + KLMA_40359_OG_M1_M9_misfolding_acc [endoplasmic reticulum] | several | - | - | -
KLMA 40361 OG M1 ERAD misfold sec Kar2p complex | 11 H2O[endoplasmic reticulum] + 11 ATP [endoplasmic reticulum] + KLMA_40361_OG_M1 [endoplasmic reticulum] => 11 H+[endoplasmic reticulum] + 11 phosphate [endoplasmic reticulum] + 11 ADP [endoplasmic reticulum] + KLMA_40361_OG_M1_misf [endoplasmic reticulum] | several | - | - | -
KLMA 40361 OG M1 cycle accumulation sec acc kar2p complex | 110 H2O[endoplasmic reticulum] + 110 ATP [endoplasmic reticulum] + KLMA_40361_OG_M1_misf2 [endoplasmic reticulum] => 110 H+[endoplasmic reticulum] + 110 phosphate [endoplasmic reticulum] + 110 ADP [endoplasmic reticulum] + KLMA_40361_OG_M1_misfolding_acc [endoplasmic reticulum] | several | - | - | -
KLMA_40361_OG_M1_COPII_TransM_ERGL1B_sec_Sec12p_Sar1p_Sec23p_Sec24p_Bet1p_Bos1p_complex Pre budding complex forming for soluble proteins | H2O[endoplasmic reticulum] + GTP [endoplasmic reticulum] + KLMA_40361_OG_M1 [endoplasmic reticulum] => H+[endoplasmic reticulum] + GDP [endoplasmic reticulum] + phosphate [endoplasmic reticulum] + KLMA_40361_OG_M1_COP_coated [endoplasmic reticulum] | several | - | - | -
KLMA_40361_OG_M1_COPII_common_ERGLA_Sec12p_Sar1p_Sec23p_Sec24p_Erv29p COPII formation | KLMA_40361_OG_M1_COP_coated [endoplasmic reticulum] => KLMA 40361 OG M1 COP coated [cytoplasm] | several | - | - | -
KLMA_40361_OG_M1_COPII_common_ERGLA_Ypt1p_Uso1p_bug1p_Bet3p_Bet5p_Trs20p_Trs23p_Trs31p_Trs33p COPII fusion | H2O [cytoplasm] + GTP [cytoplasm] + KLMA 40361 OG M1 COP coated [cytoplasm] => H+ [cytoplasm] + phosphate [cytoplasm] + GDP [cytoplasm] + KLMA 40361 OG M1[Golgi] [Golgi] | several | - | - | -
KLMA_40368_DSB_PDI_BIP_NEFS_complex Formation of folding complex with Kar2ATP and disulfide bond formation | 9.3 H2O[endoplasmic reticulum] + 9.3 ATP [endoplasmic reticulum] + KLMA_40368 [endoplasmic reticulum] => 9.3 H+[endoplasmic reticulum] + 9.3 phosphate [endoplasmic reticulum] + 9.3 ADP [endoplasmic reticulum] + KLMA_40368_Kar2ATPcplx [endoplasmic reticulum] | several | - | - | -
KLMA_40368_DSB_OG_M1_ERNG_FLI_NG_Cwh41p_complex ER Glycan trimming I | H2O[endoplasmic reticulum] + KLMA_40368_DSB_OG_M1_G3M9 [endoplasmic reticulum] => D-glucose[endoplasmic reticulum] + KLMA_40368_DSB_OG_M1_G2M9 [endoplasmic reticulum] | several | - | - | -
KLMA_40368_DSB_OG_M1_ERNG_FLII_NG_Rot2p_complex ER Glycan trimming II | H2O[endoplasmic reticulum] + KLMA_40368_DSB_OG_M1_G2M9 [endoplasmic reticulum] => D-glucose[endoplasmic reticulum] + KLMA_40368_DSB_OG_M1_G1M9 [endoplasmic reticulum] | several | - | - | -
KLMA_40368_DSB_OG_M1_ERNG_FLIII_NG_Rot2p_complex ER Glycan trimming III | H2O[endoplasmic reticulum] + KLMA_40368_DSB_OG_M1_G1M9 [endoplasmic reticulum] => D-glucose[endoplasmic reticulum] + KLMA_40368_DSB_OG_M1_M9 [endoplasmic reticulum] | several | - | - | -
KLMA_40368_DSB_OG_M1_ERNG_FLIV_NG_Mns1p_complex ER demanosylation I | H2O[endoplasmic reticulum] + KLMA_40368_DSB_OG_M1_M9 [endoplasmic reticulum] => D-mannose [endoplasmic reticulum] + KLMA_40368_DSB_OG_M1_M8 [endoplasmic reticulum] | several | - | - | -
KLMA_40368_DSB_OG_M1_M8_s_COPII_normal_ERGL1A_sec_Sec12p_Sar1p_Sec23p_Sec24p_Erv29p_Bet1p_Bos1p_complex Pre budding complex forming for soluble proteins | H2O[endoplasmic reticulum] + GTP [endoplasmic reticulum] + KLMA_40368_DSB_OG_M1_M8 [endoplasmic reticulum] => H+[endoplasmic reticulum] + GDP [endoplasmic reticulum] + phosphate [endoplasmic reticulum] + KLMA_40368_DSB_OG_M1_M8_COP_coated [endoplasmic reticulum] | several | - | - | -
KLMA_40368_DSB_OG_M1_M8_COPII_common_ERGLA_Sec12p_Sar1p_Sec23p_Sec24p_Erv29p COPII formation | KLMA_40368_DSB_OG_M1_M8_COP_coated [endoplasmic reticulum] => KLMA 40368 DSB OG M1 M8 COP coated [cytoplasm] | several | - | - | -
KLMA_40368_DSB_OG_M1_M8_COPII_common_ERGLA_Ypt1p_Uso1p_bug1p_Bet3p_Bet5p_Trs20p_Trs23p_Trs31p_Trs33p COPII fusion | H2O [cytoplasm] + GTP [cytoplasm] + KLMA 40368 DSB OG M1 M8 COP coated [cytoplasm] => H+ [cytoplasm] + phosphate [cytoplasm] + GDP [cytoplasm] + KLMA 40368 DSB OG M1 M8[Golgi] [Golgi] | several | - | - | -
KLMA 40368 DSB OG M1 M9 ERAD misfold sec Kar2p complex | 9 H2O[endoplasmic reticulum] + 9 ATP [endoplasmic reticulum] + KLMA_40368_DSB_OG_M1_M9 [endoplasmic reticulum] => 9 H+[endoplasmic reticulum] + 9 phosphate [endoplasmic reticulum] + 9 ADP [endoplasmic reticulum] + KLMA_40368_DSB_OG_M1_M9_misf [endoplasmic reticulum] | several | - | - | -
KLMA 40368 DSB OG M1 M9 ERAD2A sec Pdi1p complex | 2 glutathione [endoplasmic reticulum] + KLMA_40368_DSB_OG_M1_M9_misf [endoplasmic reticulum] => 2 H+[endoplasmic reticulum] + glutathione disulfide [endoplasmic reticulum] + KLMA_40368_DSB_OG_M1_M9_misf_G1 [endoplasmic reticulum] | several | - | - | -
KLMA_40368_DSB_OG_M1_M9_ER demanosylation_s_ERAD3A_sec_Mns1p_complex | H2O[endoplasmic reticulum] + KLMA_40368_DSB_OG_M1_M9_misf_G1 [endoplasmic reticulum] => D-mannose [endoplasmic reticulum] + KLMA_40368_DSB_OG_M1_M9_misf_G2 [endoplasmic reticulum] | several | - | - | -
KLMA_40368_DSB_OG_M1_M9_ERNG_FL_NG_Htm1p_Pdi1P complex ER demanosylation | H2O[endoplasmic reticulum] + KLMA_40368_DSB_OG_M1_M9_misf_G2 [endoplasmic reticulum] => D-mannose [endoplasmic reticulum] + KLMA_40368_DSB_OG_M1_M9_misf_G3 [endoplasmic reticulum] | several | - | - | -
KLMA 40368 DSB OG M1 M9 cycle accumulation sec pdi1p ero1p complex | 10 oxygen[endoplasmic reticulum] + 20 glutathione [endoplasmic reticulum] + KLMA_40368_DSB_OG_M1_M9_misf [endoplasmic reticulum] => 10 glutathione disulfide [endoplasmic reticulum] + 10 hydrogen peroxide [endoplasmic reticulum] + KLMA_40368_DSB_OG_M1_M9_misf2 [endoplasmic reticulum] | several | - | - | -
KLMA 40368 DSB OG M1 M9 cycle accumulation sec acc kar2p complex | 90 H2O[endoplasmic reticulum] + 90 ATP [endoplasmic reticulum] + KLMA_40368_DSB_OG_M1_M9_misf2 [endoplasmic reticulum] => 90 H+[endoplasmic reticulum] + 90 phosphate [endoplasmic reticulum] + 90 ADP [endoplasmic reticulum] + KLMA_40368_DSB_OG_M1_M9_misfolding_acc [endoplasmic reticulum] | several | - | - | -
KLMA_40391_ERNG_FLI_NG_Cwh41p_complex ER Glycan trimming I | 3 H2O[endoplasmic reticulum] + KLMA_40391_G3M9 [endoplasmic reticulum] => 3 D-glucose[endoplasmic reticulum] + KLMA_40391_G2M9 [endoplasmic reticulum] | several | - | - | -
KLMA_40391_ERNG_FLII_NG_Rot2p_complex ER Glycan trimming II | 3 H2O[endoplasmic reticulum] + KLMA_40391_G2M9 [endoplasmic reticulum] => 3 D-glucose[endoplasmic reticulum] + KLMA_40391_G1M9 [endoplasmic reticulum] | several | - | - | -
KLMA_40391_ERNG_FLIII_NG_Rot2p_complex ER Glycan trimming III | 3 H2O[endoplasmic reticulum] + KLMA_40391_G1M9 [endoplasmic reticulum] => 3 D-glucose[endoplasmic reticulum] + KLMA_40391_M9 [endoplasmic reticulum] | several | - | - | -
KLMA_40391_ERNG_FLIV_NG_Mns1p_complex ER demanosylation I | 3 H2O[endoplasmic reticulum] + KLMA_40391_M9 [endoplasmic reticulum] => 3 D-mannose [endoplasmic reticulum] + KLMA_40391_M8 [endoplasmic reticulum] | several | - | - | -
KLMA_40391_M8_s_COPII_normal_ERGL1A_sec_Sec12p_Sar1p_Sec23p_Sec24p_Erv29p_Bet1p_Bos1p_complex Pre budding complex forming for soluble proteins | H2O[endoplasmic reticulum] + GTP [endoplasmic reticulum] + KLMA_40391_M8 [endoplasmic reticulum] => H+[endoplasmic reticulum] + GDP [endoplasmic reticulum] + phosphate [endoplasmic reticulum] + KLMA_40391_M8_COP_coated [endoplasmic reticulum] | several | - | - | -
KLMA_40391_M8_COPII_common_ERGLA_Sec12p_Sar1p_Sec23p_Sec24p_Erv29p COPII formation | KLMA_40391_M8_COP_coated [endoplasmic reticulum] => KLMA 40391 M8 COP coated [cytoplasm] | several | - | - | -
KLMA_40391_M8_COPII_common_ERGLA_Ypt1p_Uso1p_bug1p_Bet3p_Bet5p_Trs20p_Trs23p_Trs31p_Trs33p COPII fusion | H2O [cytoplasm] + GTP [cytoplasm] + KLMA 40391 M8 COP coated [cytoplasm] => H+ [cytoplasm] + phosphate [cytoplasm] + GDP [cytoplasm] + KLMA 40391 M8[Golgi] [Golgi] | several | - | - | -
KLMA 40391 M9 ERAD misfold sec Kar2p complex | 9 H2O[endoplasmic reticulum] + 9 ATP [endoplasmic reticulum] + KLMA_40391_M9 [endoplasmic reticulum] => 9 H+[endoplasmic reticulum] + 9 phosphate [endoplasmic reticulum] + 9 ADP [endoplasmic reticulum] + KLMA_40391_M9_misf [endoplasmic reticulum] | several | - | - | -
KLMA_40391_M9_ER demanosylation_s_ERAD3A_sec_Mns1p_complex | 3 H2O[endoplasmic reticulum] + KLMA_40391_M9_misf_G1 [endoplasmic reticulum] => 3 D-mannose [endoplasmic reticulum] + KLMA_40391_M9_misf_G2 [endoplasmic reticulum] | several | - | - | -
KLMA_40391_M9_ERNG_FL_NG_Htm1p_Pdi1P complex ER demanosylation | 3 H2O[endoplasmic reticulum] + KLMA_40391_M9_misf_G2 [endoplasmic reticulum] => 3 D-mannose [endoplasmic reticulum] + KLMA_40391_M9_misf_G3 [endoplasmic reticulum] | several | - | - | -
KLMA_40471_GPI_C26 saturated acyl chain is transferred to the sn-2 position_Gup1p | hexacosanoyl-CoA [endoplasmic reticulum] + KLMA_40471_GPI_G3 [endoplasmic reticulum] => H+[endoplasmic reticulum] + coenzyme A[endoplasmic reticulum] + KLMA_40471_GPI_G4 [endoplasmic reticulum] | several | - | - | -
KLMA_40471_GPI_the lipid moiety is further changed to ceramide consisting of PHS with a hydroxy-C26 fatty acid_Cwh43p_Gpi7p_Mcd4p_complex | ceramide-3(C26) [endoplasmic reticulum] + KLMA_40471_GPI_G4 [endoplasmic reticulum] => 1,2-diacyl-sn-glycerol[endoplasmic reticulum] + KLMA_40471_GPI_G5 [endoplasmic reticulum] | several | - | - | -
KLMA_40471_GPI_removes a PEtN on the second mannose_Ted1p | H2O[endoplasmic reticulum] + KLMA_40471_GPI_G5 [endoplasmic reticulum] => O-phosphoethanolamine [endoplasmic reticulum] + KLMA_40471_GPI_G6 [endoplasmic reticulum] | several | - | - | -
KLMA_40539_GPI_C26 saturated acyl chain is transferred to the sn-2 position_Gup1p | hexacosanoyl-CoA [endoplasmic reticulum] + KLMA_40539_GPI_G3 [endoplasmic reticulum] => H+[endoplasmic reticulum] + coenzyme A[endoplasmic reticulum] + KLMA_40539_GPI_G4 [endoplasmic reticulum] | several | - | - | -
KLMA_40539_GPI_the lipid moiety is further changed to ceramide consisting of PHS with a hydroxy-C26 fatty acid_Cwh43p_Gpi7p_Mcd4p_complex | ceramide-3(C26) [endoplasmic reticulum] + KLMA_40539_GPI_G4 [endoplasmic reticulum] => 1,2-diacyl-sn-glycerol[endoplasmic reticulum] + KLMA_40539_GPI_G5 [endoplasmic reticulum] | several | - | - | -
KLMA_40539_GPI_removes a PEtN on the second mannose_Ted1p | H2O[endoplasmic reticulum] + KLMA_40539_GPI_G5 [endoplasmic reticulum] => O-phosphoethanolamine [endoplasmic reticulum] + KLMA_40539_GPI_G6 [endoplasmic reticulum] | several | - | - | -
KLMA_50637_GPI_C26 saturated acyl chain is transferred to the sn-2 position_Gup1p | hexacosanoyl-CoA [endoplasmic reticulum] + KLMA_50637_GPI_G3 [endoplasmic reticulum] => H+[endoplasmic reticulum] + coenzyme A[endoplasmic reticulum] + KLMA_50637_GPI_G4 [endoplasmic reticulum] | several | - | - | -
KLMA_50637_GPI_the lipid moiety is further changed to ceramide consisting of PHS with a hydroxy-C26 fatty acid_Cwh43p_Gpi7p_Mcd4p_complex | ceramide-3(C26) [endoplasmic reticulum] + KLMA_50637_GPI_G4 [endoplasmic reticulum] => 1,2-diacyl-sn-glycerol[endoplasmic reticulum] + KLMA_50637_GPI_G5 [endoplasmic reticulum] | several | - | - | -
KLMA_50637_GPI_removes a PEtN on the second mannose_Ted1p | H2O[endoplasmic reticulum] + KLMA_50637_GPI_G5 [endoplasmic reticulum] => O-phosphoethanolamine [endoplasmic reticulum] + KLMA_50637_GPI_G6 [endoplasmic reticulum] | several | - | - | -
KLMA_60037_GPI_C26 saturated acyl chain is transferred to the sn-2 position_Gup1p | hexacosanoyl-CoA [endoplasmic reticulum] + KLMA_60037_GPI_G3 [endoplasmic reticulum] => H+[endoplasmic reticulum] + coenzyme A[endoplasmic reticulum] + KLMA_60037_GPI_G4 [endoplasmic reticulum] | several | - | - | -
KLMA_60037_GPI_the lipid moiety is further changed to ceramide consisting of PHS with a hydroxy-C26 fatty acid_Cwh43p_Gpi7p_Mcd4p_complex | ceramide-3(C26) [endoplasmic reticulum] + KLMA_60037_GPI_G4 [endoplasmic reticulum] => 1,2-diacyl-sn-glycerol[endoplasmic reticulum] + KLMA_60037_GPI_G5 [endoplasmic reticulum] | several | - | - | -
KLMA_60037_GPI_removes a PEtN on the second mannose_Ted1p | H2O[endoplasmic reticulum] + KLMA_60037_GPI_G5 [endoplasmic reticulum] => O-phosphoethanolamine [endoplasmic reticulum] + KLMA_60037_GPI_G6 [endoplasmic reticulum] | several | - | - | -
KLMA_60281_GPI_C26 saturated acyl chain is transferred to the sn-2 position_Gup1p | hexacosanoyl-CoA [endoplasmic reticulum] + KLMA_60281_GPI_G3 [endoplasmic reticulum] => H+[endoplasmic reticulum] + coenzyme A[endoplasmic reticulum] + KLMA_60281_GPI_G4 [endoplasmic reticulum] | several | - | - | -
KLMA_60281_GPI_the lipid moiety is further changed to ceramide consisting of PHS with a hydroxy-C26 fatty acid_Cwh43p_Gpi7p_Mcd4p_complex | ceramide-3(C26) [endoplasmic reticulum] + KLMA_60281_GPI_G4 [endoplasmic reticulum] => 1,2-diacyl-sn-glycerol[endoplasmic reticulum] + KLMA_60281_GPI_G5 [endoplasmic reticulum] | several | - | - | -
KLMA_60281_GPI_removes a PEtN on the second mannose_Ted1p | H2O[endoplasmic reticulum] + KLMA_60281_GPI_G5 [endoplasmic reticulum] => O-phosphoethanolamine [endoplasmic reticulum] + KLMA_60281_GPI_G6 [endoplasmic reticulum] | several | - | - | -
KLMA_60419_GPI_C26 saturated acyl chain is transferred to the sn-2 position_Gup1p | hexacosanoyl-CoA [endoplasmic reticulum] + KLMA_60419_GPI_G3 [endoplasmic reticulum] => H+[endoplasmic reticulum] + coenzyme A[endoplasmic reticulum] + KLMA_60419_GPI_G4 [endoplasmic reticulum] | several | - | - | -
KLMA_60419_GPI_the lipid moiety is further changed to ceramide consisting of PHS with a hydroxy-C26 fatty acid_Cwh43p_Gpi7p_Mcd4p_complex | ceramide-3(C26) [endoplasmic reticulum] + KLMA_60419_GPI_G4 [endoplasmic reticulum] => 1,2-diacyl-sn-glycerol[endoplasmic reticulum] + KLMA_60419_GPI_G5 [endoplasmic reticulum] | several | - | - | -
KLMA_60419_GPI_removes a PEtN on the second mannose_Ted1p | H2O[endoplasmic reticulum] + KLMA_60419_GPI_G5 [endoplasmic reticulum] => O-phosphoethanolamine [endoplasmic reticulum] + KLMA_60419_GPI_G6 [endoplasmic reticulum] | several | - | - | -
KLMA_70218_GPI_C26 saturated acyl chain is transferred to the sn-2 position_Gup1p | hexacosanoyl-CoA [endoplasmic reticulum] + KLMA_70218_GPI_G3 [endoplasmic reticulum] => H+[endoplasmic reticulum] + coenzyme A[endoplasmic reticulum] + KLMA_70218_GPI_G4 [endoplasmic reticulum] | several | - | - | -
KLMA_70218_GPI_the lipid moiety is further changed to ceramide consisting of PHS with a hydroxy-C26 fatty acid_Cwh43p_Gpi7p_Mcd4p_complex | ceramide-3(C26) [endoplasmic reticulum] + KLMA_70218_GPI_G4 [endoplasmic reticulum] => 1,2-diacyl-sn-glycerol[endoplasmic reticulum] + KLMA_70218_GPI_G5 [endoplasmic reticulum] | several | - | - | -
KLMA_70218_GPI_removes a PEtN on the second mannose_Ted1p | H2O[endoplasmic reticulum] + KLMA_70218_GPI_G5 [endoplasmic reticulum] => O-phosphoethanolamine [endoplasmic reticulum] + KLMA_70218_GPI_G6 [endoplasmic reticulum] | several | - | - | -
KLMA_80122_GPI_C26 saturated acyl chain is transferred to the sn-2 position_Gup1p | hexacosanoyl-CoA [endoplasmic reticulum] + KLMA_80122_GPI_G3 [endoplasmic reticulum] => H+[endoplasmic reticulum] + coenzyme A[endoplasmic reticulum] + KLMA_80122_GPI_G4 [endoplasmic reticulum] | several | - | - | -
KLMA_80122_GPI_the lipid moiety is further changed to ceramide consisting of PHS with a hydroxy-C26 fatty acid_Cwh43p_Gpi7p_Mcd4p_complex | ceramide-3(C26) [endoplasmic reticulum] + KLMA_80122_GPI_G4 [endoplasmic reticulum] => 1,2-diacyl-sn-glycerol[endoplasmic reticulum] + KLMA_80122_GPI_G5 [endoplasmic reticulum] | several | - | - | -
KLMA_80122_GPI_removes a PEtN on the second mannose_Ted1p | H2O[endoplasmic reticulum] + KLMA_80122_GPI_G5 [endoplasmic reticulum] => O-phosphoethanolamine [endoplasmic reticulum] + KLMA_80122_GPI_G6 [endoplasmic reticulum] | several | - | - | -
KLMA_80235_GPI_C26 saturated acyl chain is transferred to the sn-2 position_Gup1p | hexacosanoyl-CoA [endoplasmic reticulum] + KLMA_80235_GPI_G3 [endoplasmic reticulum] => H+[endoplasmic reticulum] + coenzyme A[endoplasmic reticulum] + KLMA_80235_GPI_G4 [endoplasmic reticulum] | several | - | - | -
KLMA_80235_GPI_the lipid moiety is further changed to ceramide consisting of PHS with a hydroxy-C26 fatty acid_Cwh43p_Gpi7p_Mcd4p_complex | ceramide-3(C26) [endoplasmic reticulum] + KLMA_80235_GPI_G4 [endoplasmic reticulum] => 1,2-diacyl-sn-glycerol[endoplasmic reticulum] + KLMA_80235_GPI_G5 [endoplasmic reticulum] | several | - | - | -
KLMA_80235_GPI_removes a PEtN on the second mannose_Ted1p | H2O[endoplasmic reticulum] + KLMA_80235_GPI_G5 [endoplasmic reticulum] => O-phosphoethanolamine [endoplasmic reticulum] + KLMA_80235_GPI_G6 [endoplasmic reticulum] | several | - | - | -
KLMA_80337_GPI_C26 saturated acyl chain is transferred to the sn-2 position_Gup1p | hexacosanoyl-CoA [endoplasmic reticulum] + KLMA_80337_GPI_G3 [endoplasmic reticulum] => H+[endoplasmic reticulum] + coenzyme A[endoplasmic reticulum] + KLMA_80337_GPI_G4 [endoplasmic reticulum] | several | - | - | -
KLMA_80337_GPI_the lipid moiety is further changed to ceramide consisting of PHS with a hydroxy-C26 fatty acid_Cwh43p_Gpi7p_Mcd4p_complex | ceramide-3(C26) [endoplasmic reticulum] + KLMA_80337_GPI_G4 [endoplasmic reticulum] => 1,2-diacyl-sn-glycerol[endoplasmic reticulum] + KLMA_80337_GPI_G5 [endoplasmic reticulum] | several | - | - | -
KLMA_80337_GPI_removes a PEtN on the second mannose_Ted1p | H2O[endoplasmic reticulum] + KLMA_80337_GPI_G5 [endoplasmic reticulum] => O-phosphoethanolamine [endoplasmic reticulum] + KLMA_80337_GPI_G6 [endoplasmic reticulum] | several | - | - | -
KLMA_50394_GPI_C26 saturated acyl chain is transferred to the sn-2 position_Gup1p | hexacosanoyl-CoA [endoplasmic reticulum] + KLMA_50394_GPI_G3 [endoplasmic reticulum] => H+[endoplasmic reticulum] + coenzyme A[endoplasmic reticulum] + KLMA_50394_GPI_G4 [endoplasmic reticulum] | several | - | - | -
KLMA_50394_GPI_the lipid moiety is further changed to ceramide consisting of PHS with a hydroxy-C26 fatty acid_Cwh43p_Gpi7p_Mcd4p_complex | ceramide-3(C26) [endoplasmic reticulum] + KLMA_50394_GPI_G4 [endoplasmic reticulum] => 1,2-diacyl-sn-glycerol[endoplasmic reticulum] + KLMA_50394_GPI_G5 [endoplasmic reticulum] | several | - | - | -
KLMA_50394_GPI_removes a PEtN on the second mannose_Ted1p | H2O[endoplasmic reticulum] + KLMA_50394_GPI_G5 [endoplasmic reticulum] => O-phosphoethanolamine [endoplasmic reticulum] + KLMA_50394_GPI_G6 [endoplasmic reticulum] | several | - | - | -
KLMA_80362_GPI_C26 saturated acyl chain is transferred to the sn-2 position_Gup1p | hexacosanoyl-CoA [endoplasmic reticulum] + KLMA_80362_GPI_G3 [endoplasmic reticulum] => H+[endoplasmic reticulum] + coenzyme A[endoplasmic reticulum] + KLMA_80362_GPI_G4 [endoplasmic reticulum] | several | - | - | -
KLMA_80362_GPI_the lipid moiety is further changed to ceramide consisting of PHS with a hydroxy-C26 fatty acid_Cwh43p_Gpi7p_Mcd4p_complex | ceramide-3(C26) [endoplasmic reticulum] + KLMA_80362_GPI_G4 [endoplasmic reticulum] => 1,2-diacyl-sn-glycerol[endoplasmic reticulum] + KLMA_80362_GPI_G5 [endoplasmic reticulum] | several | - | - | -
KLMA_80362_GPI_removes a PEtN on the second mannose_Ted1p | H2O[endoplasmic reticulum] + KLMA_80362_GPI_G5 [endoplasmic reticulum] => O-phosphoethanolamine [endoplasmic reticulum] + KLMA_80362_GPI_G6 [endoplasmic reticulum] | several | - | - | -
KLMA_30116_GPI_C26 saturated acyl chain is transferred to the sn-2 position_Gup1p | hexacosanoyl-CoA [endoplasmic reticulum] + KLMA_30116_GPI_G3 [endoplasmic reticulum] => H+[endoplasmic reticulum] + coenzyme A[endoplasmic reticulum] + KLMA_30116_GPI_G4 [endoplasmic reticulum] | several | - | - | -
KLMA_30116_GPI_the lipid moiety is further changed to ceramide consisting of PHS with a hydroxy-C26 fatty acid_Cwh43p_Gpi7p_Mcd4p_complex | ceramide-3(C26) [endoplasmic reticulum] + KLMA_30116_GPI_G4 [endoplasmic reticulum] => 1,2-diacyl-sn-glycerol[endoplasmic reticulum] + KLMA_30116_GPI_G5 [endoplasmic reticulum] | several | - | - | -
KLMA_30116_GPI_removes a PEtN on the second mannose_Ted1p | H2O[endoplasmic reticulum] + KLMA_30116_GPI_G5 [endoplasmic reticulum] => O-phosphoethanolamine [endoplasmic reticulum] + KLMA_30116_GPI_G6 [endoplasmic reticulum] | several | - | - | -
dummyER_DSB_GPI_C26 saturated acyl chain is transferred to the sn-2 position_Gup1p | 0.0394632 hexacosanoyl-CoA [endoplasmic reticulum] + dummyER_DSB_GPI_G3 [endoplasmic reticulum] => 0.0394632 H+[endoplasmic reticulum] + 0.0394632 coenzyme A[endoplasmic reticulum] + dummyER_DSB_GPI_G4 [endoplasmic reticulum] | several | - | - | -
dummyER_DSB_GPI_the lipid moiety is further changed to ceramide consisting of PHS with a hydroxy-C26 fatty acid_Cwh43p_Gpi7p_Mcd4p_complex | 0.0394632 ceramide-3(C26) [endoplasmic reticulum] + dummyER_DSB_GPI_G4 [endoplasmic reticulum] => 0.0394632 1,2-diacyl-sn-glycerol[endoplasmic reticulum] + dummyER_DSB_GPI_G5 [endoplasmic reticulum] | several | - | - | -
dummyER_DSB_GPI_removes a PEtN on the second mannose_Ted1p | 0.0394632 H2O[endoplasmic reticulum] + dummyER_DSB_GPI_G5 [endoplasmic reticulum] => 0.0394632 O-phosphoethanolamine [endoplasmic reticulum] + dummyER_DSB_GPI_G6 [endoplasmic reticulum] | several | - | - | -
KLMA 40509 DSB OG M1 M9 ERAD2A sec Pdi1p complex | 2 glutathione [endoplasmic reticulum] + KLMA_40509_DSB_OG_M1_M9_misf [endoplasmic reticulum] => 2 H+[endoplasmic reticulum] + glutathione disulfide [endoplasmic reticulum] + KLMA_40509_DSB_OG_M1_M9_misf_G1 [endoplasmic reticulum] | several | - | - | -
KLMA_40509_DSB_OG_M1_M9_ER demanosylation_s_ERAD3A_sec_Mns1p_complex | 4 H2O[endoplasmic reticulum] + KLMA_40509_DSB_OG_M1_M9_misf_G1 [endoplasmic reticulum] => 4 D-mannose [endoplasmic reticulum] + KLMA_40509_DSB_OG_M1_M9_misf_G2 [endoplasmic reticulum] | several | - | - | -
KLMA_40509_DSB_OG_M1_M9_ERNG_FL_NG_Htm1p_Pdi1P complex ER demanosylation | 4 H2O[endoplasmic reticulum] + KLMA_40509_DSB_OG_M1_M9_misf_G2 [endoplasmic reticulum] => 4 D-mannose [endoplasmic reticulum] + KLMA_40509_DSB_OG_M1_M9_misf_G3 [endoplasmic reticulum] | several | - | - | -
KLMA 40509 DSB OG M1 M9 cycle accumulation sec pdi1p ero1p complex | 10 oxygen[endoplasmic reticulum] + 20 glutathione [endoplasmic reticulum] + KLMA_40509_DSB_OG_M1_M9_misf [endoplasmic reticulum] => 10 glutathione disulfide [endoplasmic reticulum] + 10 hydrogen peroxide [endoplasmic reticulum] + KLMA_40509_DSB_OG_M1_M9_misf2 [endoplasmic reticulum] | several | - | - | -
KLMA 40509 DSB OG M1 M9 cycle accumulation sec acc kar2p complex | 140 H2O[endoplasmic reticulum] + 140 ATP [endoplasmic reticulum] + KLMA_40509_DSB_OG_M1_M9_misf2 [endoplasmic reticulum] => 140 H+[endoplasmic reticulum] + 140 phosphate [endoplasmic reticulum] + 140 ADP [endoplasmic reticulum] + KLMA_40509_DSB_OG_M1_M9_misfolding_acc [endoplasmic reticulum] | several | - | - | -
KLMA 60077 DSB ERAD2A sec Pdi1p complex | 2 glutathione [endoplasmic reticulum] + KLMA_60077_DSB_misf [endoplasmic reticulum] => 2 H+[endoplasmic reticulum] + glutathione disulfide [endoplasmic reticulum] + KLMA_60077_DSB_misf_G1 [endoplasmic reticulum] | several | - | - | -
KLMA 60077 DSB cycle accumulation sec pdi1p ero1p complex | 10 oxygen[endoplasmic reticulum] + 20 glutathione [endoplasmic reticulum] + KLMA_60077_DSB_misf [endoplasmic reticulum] => 10 glutathione disulfide [endoplasmic reticulum] + 10 hydrogen peroxide [endoplasmic reticulum] + KLMA_60077_DSB_misf2 [endoplasmic reticulum] | several | - | - | -
KLMA 60077 DSB cycle accumulation sec acc kar2p complex | 30 H2O[endoplasmic reticulum] + 30 ATP [endoplasmic reticulum] + KLMA_60077_DSB_misf2 [endoplasmic reticulum] => 30 H+[endoplasmic reticulum] + 30 phosphate [endoplasmic reticulum] + 30 ADP [endoplasmic reticulum] + KLMA_60077_DSB_misfolding_acc [endoplasmic reticulum] | several | - | - | -
KLMA 60420 DSB ERAD2A sec Pdi1p complex | 2 glutathione [endoplasmic reticulum] + KLMA_60420_DSB_misf [endoplasmic reticulum] => 2 H+[endoplasmic reticulum] + glutathione disulfide [endoplasmic reticulum] + KLMA_60420_DSB_misf_G1 [endoplasmic reticulum] | several | - | - | -
KLMA 60420 DSB cycle accumulation sec pdi1p ero1p complex | 10 oxygen[endoplasmic reticulum] + 20 glutathione [endoplasmic reticulum] + KLMA_60420_DSB_misf [endoplasmic reticulum] => 10 glutathione disulfide [endoplasmic reticulum] + 10 hydrogen peroxide [endoplasmic reticulum] + KLMA_60420_DSB_misf2 [endoplasmic reticulum] | several | - | - | -
KLMA 60420 DSB cycle accumulation sec acc kar2p complex | 120 H2O[endoplasmic reticulum] + 120 ATP [endoplasmic reticulum] + KLMA_60420_DSB_misf2 [endoplasmic reticulum] => 120 H+[endoplasmic reticulum] + 120 phosphate [endoplasmic reticulum] + 120 ADP [endoplasmic reticulum] + KLMA_60420_DSB_misfolding_acc [endoplasmic reticulum] | several | - | - | -
KLMA 10049 DSB M9 ERAD2A sec Pdi1p complex | 2 glutathione [endoplasmic reticulum] + KLMA_10049_DSB_M9_misf [endoplasmic reticulum] => 2 H+[endoplasmic reticulum] + glutathione disulfide [endoplasmic reticulum] + KLMA_10049_DSB_M9_misf_G1 [endoplasmic reticulum] | several | - | - | -
KLMA_10049_DSB_M9_ER demanosylation_s_ERAD3A_sec_Mns1p_complex | H2O[endoplasmic reticulum] + KLMA_10049_DSB_M9_misf_G1 [endoplasmic reticulum] => D-mannose [endoplasmic reticulum] + KLMA_10049_DSB_M9_misf_G2 [endoplasmic reticulum] | several | - | - | -
KLMA_10049_DSB_M9_ERNG_FL_NG_Htm1p_Pdi1P complex ER demanosylation | H2O[endoplasmic reticulum] + KLMA_10049_DSB_M9_misf_G2 [endoplasmic reticulum] => D-mannose [endoplasmic reticulum] + KLMA_10049_DSB_M9_misf_G3 [endoplasmic reticulum] | several | - | - | -
KLMA 10049 DSB M9 cycle accumulation sec pdi1p ero1p complex | 10 oxygen[endoplasmic reticulum] + 20 glutathione [endoplasmic reticulum] + KLMA_10049_DSB_M9_misf [endoplasmic reticulum] => 10 glutathione disulfide [endoplasmic reticulum] + 10 hydrogen peroxide [endoplasmic reticulum] + KLMA_10049_DSB_M9_misf2 [endoplasmic reticulum] | several | - | - | -
KLMA 10049 DSB M9 cycle accumulation sec acc kar2p complex | 130 H2O[endoplasmic reticulum] + 130 ATP [endoplasmic reticulum] + KLMA_10049_DSB_M9_misf2 [endoplasmic reticulum] => 130 H+[endoplasmic reticulum] + 130 phosphate [endoplasmic reticulum] + 130 ADP [endoplasmic reticulum] + KLMA_10049_DSB_M9_misfolding_acc [endoplasmic reticulum] | several | - | - | -
KLMA 20667 DSB M9 ERAD2A sec Pdi1p complex | 2 glutathione [endoplasmic reticulum] + KLMA_20667_DSB_M9_misf [endoplasmic reticulum] => 2 H+[endoplasmic reticulum] + glutathione disulfide [endoplasmic reticulum] + KLMA_20667_DSB_M9_misf_G1 [endoplasmic reticulum] | several | - | - | -
KLMA_20667_DSB_M9_ER demanosylation_s_ERAD3A_sec_Mns1p_complex | 5 H2O[endoplasmic reticulum] + KLMA_20667_DSB_M9_misf_G1 [endoplasmic reticulum] => 5 D-mannose [endoplasmic reticulum] + KLMA_20667_DSB_M9_misf_G2 [endoplasmic reticulum] | several | - | - | -

Subsystem: Transport